Primary bile acid biosynthesis in Gardnerella vaginalis
Subsystem of 2702.194 (emmamglass/Gardnerella_Pangenome), a genome-scale metabolic model of Gardnerella vaginalis. It holds 4 reactions and 1 gene.
The model file names no subsystems; reactions are grouped by the subsystem or pathway that their identifiers have in BiGG, VMH, KEGG or MetaCyc, so a group may be only a fragment of its pathway.
Identifiers like metg:HT051_02635 are KEGG genes, often of other species, which seem to stand in for this genome's matching genes.

1. Glycochenodeoxycholate amidohydrolase, EC 3.5.1.24
   Glycochenodeoxycholate + H2O <-> Chenodiol + Glycine  (cytosol)
   Genes: metg:HT051_02635

2. Glycocholate amidohydrolase, EC 3.5.1.24
   Glycocholate + H2O <-> Cholate + Glycine  (cytosol)
   Genes: metg:HT051_02635

3. Taurocholate amidohydrolase, EC 3.5.1.24
   Taurocholate + H2O <-> Taurine + Cholate  (cytosol)
   Genes: metg:HT051_02635

4. chenodeoxycholoyltaurine amidohydrolase, EC 3.5.1.24, 3.5.1.74
   Taurochenodeoxycholate + H2O <-> Taurine + Chenodiol  (cytosol)
   Genes: metg:HT051_02635